Pathway: Chlorocyclohexane and chlorobenzene degradation - Pseudomonas solani PSBB082
KEGG pathway psob00361
Organism: Pseudomonas solani PSBB082 (Prokaryotes > Bacteria > other Gammaproteobacteria > Pseudomonas)
Projected from a reference pathway through KEGG orthologs, so not all of it need apply to this organism.
Only part of this genome's gene assignments is listed here.
Class: Metabolism > Xenobiotics biodegradation and metabolism

Reactions
- 4-Chlorocatechol => 3-Chloro-cis,cis-muconate. 4-Chlorocatechol + Oxygen <=> 3-Chloro-cis,cis-muconate (R04258, EC 1.13.11.1). Catalysed by catechol 1,2-dioxygenase: catA (ACSC9U_09660).
- Tetrachlorocatechol => Tetrachloro-cis,cis-muconate. Tetrachlorocatechol + Oxygen <=> Tetrachloro-cis,cis-muconate (R09134, EC 1.13.11.1). Catalysed by catechol 1,2-dioxygenase: catA.
